One subsystem of AGORA2 Helicobacter pylori CPY6261, a genome-scale metabolic model of Helicobacter pylori CPY6261, version 2.01: 9 reactions and 11 genes.
Reactions are grouped by the subsystem they have in other AGORA2 strains.

- GDP + H+ + D-Mannose 1-phosphate → GDP-alpha-D-mannose(2-) + phosphate in the cytoplasm. Mannose-1-Phosphate Guanylyltransferase (GDP) (EC 2.7.7.22), encoded by DV55_RS08430 or DV55_RS08430.
- GDP-alpha-D-mannose(2-) → GDP-4-dehydro-6-deoxy-alpha-D-mannose(2-) + H2O in the cytoplasm. GDP-D-Mannose Dehydratase (EC 4.2.1.47), encoded by WP_000659840.1 or DV55_RS08425.
- GDP-4-dehydro-6-deoxy-alpha-D-mannose(2-) + H+ + NADPH → GDP-L-fucose(2-) + NADP+ in the cytoplasm. GDP-L-Fucose Synthase (EC 1.1.1.271), encoded by DV55_RS08420.
- D-Mannose 1-phosphate ⇌ D-Mannose 6-phosphate in the cytoplasm. Phosphomannomutase (EC 5.4.2.8), encoded by DV55_RS08090.
- D-Mannose 6-phosphate ⇌ D-Fructose 6-phosphate in the cytoplasm. Mannose-6-Phosphate Isomerase (EC 5.3.1.8), encoded by DV55_RS08430.
- H2O + NAD+ + Salicylaldehyde ⇌ 2 H+ + NADH + Salicylic acid, o-Hydroxybenzoic acid in the cytoplasm. salicylaldehyde:NAD+ oxidoreductase, encoded by DV55_RS07625 or WP_000860963.1.
- D-glucose ⇌ D-Fructose in the cytoplasm. xylose isomerase (EC 5.3.1.5), encoded by WP_000957634.1 or DV55_RS07515.
- ATP + D-Fructose → ADP + D-Fructose 1-phosphate + H+ in the cytoplasm. Ketohexokinase (EC 2.7.1.3), encoded by WP_033636261.1.
- D-Fructose 1-phosphate ⇌ Dihydroxyacetone phosphate + D-Glyceraldehyde in the cytoplasm. D-Fructose 1-Phosphate D-Glyceraldehyde-3-Phosphate-Lyase (EC 4.1.2.13), encoded by DV55_RS04485.

Subsystem: Fructose and mannose metabolism